Diaphorobacter-nitroreducens (paromita98/RECONSTRUCTION-OF-GENOME-SCALE-METABOLIC-MODEL): cob(II)yrinate a,c-diamide biosynthesis II (late cobalt incorporation)
Organism: Diaphorobacter nitroreducens
4 reactions and 2 genes.

- 2 S-Adenosyl-L-methionine + UroporphyrinogenIII <-> H+ + 2 S-Adenosyl-homocysteine + Precorrin 2 in the cytosol. S-Adenosyl-L-methionine:uroporphyrin-III C-methyltransferase (EC 2.1.1.107), encoded by NZ_CP016278_1_446737_446018.
- S-Adenosyl-L-methionine + UroporphyrinogenIII <-> H+ + S-Adenosyl-homocysteine + Precorrin 1 in the cytosol. S-adenosyl-L-methionine:uroporphyrinogen-III C-methyltransferase (EC 2.1.1.107), encoded by NZ_CP016278_1_446737_446018.
- S-Adenosyl-L-methionine + Precorrin 1 <-> S-Adenosyl-homocysteine + Precorrin 2 in the cytosol. S-adenosyl-L-methionine:precorrin-1 C-methyltransferase (EC 2.1.1.107), encoded by NZ_CP016278_1_446737_446018.
- H2O + ATP + Co2+ + Hydrogenobyrinate diamide <-> Phosphate + 5 H+ + ADP + Cob(II)yrinate diamide in the cytosol. hydrogenobyrinic-acid-a,c-diamide:cobalt cobalt-ligase (ADP-forming) (EC 6.6.1.2), encoded by NZ_CP016278_1_64082_67753.